Exchange and demand reactions in Lactobacillus crispatus
Subsystem of Lactobacillus crispatus strain UMNLC11 (Tjmoutinho/Lactobacillus), a genome-scale metabolic model of Lactobacillus crispatus. It holds 90 reactions.

Boundary reactions, extracellular, both ways: H+; L-methionine R-oxide; Pb; Glycine; L-alanylglycine; ala-L-Thr-L; ala-L-glu-L; Salicin; Cd2+; GLUM; D-Fructose; Glycerol-3-phosphate; H2O; Cu2+; D-Mannitol; Cys-Gly; Maltose; Glycerol; Gly-Met; Phosphate; L-Methionine; Zn2+; ala-L-asp-L; Sucrose; Dulcose; Gly-Phe; D-Serine; L-Serine; D-Methionine; N-Acetyl-D-glucosamine; Gly-Cys; Ursin; XAN; Gly-Gln; Riboflavin; Amylotriose; Sorbitol; D-Alanine; Mg; L-Malate; Na+; D-Mannose; Gly-Tyr; fe3; Co2+; L-Methionine S-oxide; 2-Oxoglutarate; Hg2+; Ala-Leu; gly-asp-L; D-Glucose; TRHL; HYXN; gly-pro-L; Maltohexaose; Gly-Leu; O2; gly-glu-L; Ala-Gln; Uracil; L-Glutamine; met-L-ala-L; gly-asn-L; K+; Ala-His; Thiamin; CELB; CO2; L-Tryptophan; L-Arginine; Putrescine; Menaquinone 7; L-Valine; L-Lysine; Mn2+; Spermidine; Ca2+; ocdca; L-Isoleucine; Sulfate; Folate; meso-2,6-Diaminopimelate; Cobinamide; Heme; Cl-; Dephospho-CoA; CoA; Guanosine; NADP.

Boundary reactions, cytosol, both ways: Biomass.